Arginine and proline metabolism in Saccharomyces cerevisiae S288C
Subsystem of The Consensus Genome-Scale Metabolic Model of Yeast (hongzhonglu/digital_cell_course), a genome-scale metabolic model of Saccharomyces cerevisiae S288C. It holds 24 reactions and 14 genes.

1. adenosylmethionine decarboxylase, EC 4.1.1.50
   H+ + S-adenosyl-L-methionine => CO2 + S-adenosylmethioninamine  (cytoplasm)
   Genes: SPE2 [YOL052C]
   Evidence: PMID 3087344

2. spermidine synthase, EC 2.5.1.16
   putrescine + S-adenosylmethioninamine => 5'-S-methyl-5'-thioadenosine + H+ + spermidine  (cytoplasm)
   Genes: SPE3 [YPR069C]

3. deoxyhypusine synthase, cytosolic/mitochondrial, EC 2.5.1.46
   H2O [cytoplasm] + spermidine [cytoplasm] + ubiquinone-6 [mitochondrion] => 4-aminobutanal [cytoplasm] + trimethylenediamine [cytoplasm] + ubiquinol-6 [mitochondrion]
   Genes: DYS1 [YHR068W]

4. 4-Aminobutyraldehyde:NAD+ oxidoreductase, EC 1.2.1.3
   4-aminobutanal + H2O + NADP(+) <=> gamma-aminobutyrate + 2 H+ + NADPH  (cytoplasm)
   Genes: HFD1 [YMR110C]
   Note: added after new annotation (PR #142)

5. 4-aminobutanal:NAD+ 1-oxidoreductase; 4-aminobutyraldehyde:NAD+ oxidoreductase, EC 1.2.1.3
   4-aminobutanal + H2O + NAD => gamma-aminobutyrate + 2 H+ + NADH  (cytoplasm)
   Genes: HFD1 [YMR110C]
   Note: added after new annotation (PR #142)

6. spermine synthase, EC 2.5.1.22
   S-adenosylmethioninamine + spermidine => 5'-S-methyl-5'-thioadenosine + H+ + spermine  (cytoplasm)
   Genes: SPE4 [YLR146C]

7. poylamine oxidase, EC 1.5.3.17
   H2O + oxygen + spermine => 3-aminopropanal + hydrogen peroxide + spermidine  (cytoplasm)
   Genes: FMS1 [YMR020W]
   Evidence: PMID 12670477

8. spermidine acetyltransferase
   acetyl-CoA + spermidine => CoA + H+ + N(1)-acetylspermidine  (cytoplasm)

9. diamine transaminase
   acetyl-CoA + spermine => CoA + H+ + N(1)-acetylspermine  (cytoplasm)
   Genes: PAA1 [YDR071C]

10. L-erythro-4-hydroxyglutamate:2-oxoglutarate aminotransferase, EC 2.6.1.1
   2-oxoglutarate + erythro-4-hydroxy-L-glutamic acid => 4-hydroxy-2-oxoglutarate + L-glutamate  (cytoplasm)
   Genes: AAT2 [YLR027C]

11. glutamate 5-kinase, EC 2.7.2.11
   ATP + L-glutamate => ADP + L-gamma-glutamyl phosphate  (cytoplasm)
   Genes: PRO1 [YDR300C]

12. glutamate-5-semialdehyde dehydrogenase, EC 1.2.1.41
   H+ + L-gamma-glutamyl phosphate + NADPH => L-glutamic 5-semialdehyde + NADP(+) + phosphate  (cytoplasm)
   Genes: PRO2 [YOR323C]

13. L-glutamate 5-semialdehyde dehydratase
   L-glutamic 5-semialdehyde <=> 1-pyrroline-5-carboxylate + H+ + H2O  (cytoplasm)

14. pyrroline-5-carboxylate reductase, EC 1.5.1.2
   1-pyrroline-5-carboxylate + 2 H+ + NADPH => L-proline + NADP(+)  (cytoplasm)
   Genes: PRO3 [YER023W]

15. L-erythro-4-hydroxyglutamate:2-oxoglutarate aminotransferase, EC 2.6.1.1
   2-oxoglutarate + erythro-4-hydroxy-L-glutamic acid => 4-hydroxy-2-oxoglutarate + L-glutamate  (peroxisome)
   Genes: AAT2 [YLR027C]

16. ornithine decarboxylase, EC 4.1.1.17
   H+ + ornithine => CO2 + putrescine  (cytoplasm)
   Genes: SPE1 [YKL184W]

17. ornithine transaminase, EC 2.6.1.13
   2-oxoglutarate + ornithine => L-glutamate + L-glutamic 5-semialdehyde  (cytoplasm)
   Genes: CAR2 [YLR438W]

18. proline oxidase (NAD), EC 1.5.5.2
   FAD + L-proline => 1-pyrroline-5-carboxylate + FADH2  (mitochondrion)
   Genes: PUT1 [YLR142W]

19. L-1-pyrroline-3-hydroxy-5-carboxylate spontaneous conversion to L-4-hydroxyglutamate semialdehyde
   1-pyrroline-3-hydroxy-5-carboxylic acid + H+ + H2O => L-4-hydroxyglutamic semialdehyde  (mitochondrion)

20. N4-Acetylaminobutanal:NAD+ oxidoreductase, EC 1.2.1.3
   H2O + NAD + N4-Acetylaminobutanal <=> 2 H+ + NADH + 4-Acetamidobutanoate  (cytoplasm)
   Genes: HFD1 [YMR110C]
   Note: added after new annotation (PR #142)

21. R07420
   N-phosphocreatine => phosphate + creatinine  (cytoplasm)
   Note: added after the Biolog update (PR #149); seed:rxn05129;N-phosphocreatine_P Source

22. ATP:L-arginine Nomega-phosphotransferase, EC 2.7.3.3
   ADP + H+ + N(omega)-phospho-L-arginine <=> ATP + L-arginine  (cytoplasm)
   Note: added after the Biolog update (PR #149); rhea:22940;N(omega)-phospho-L-arginine_P Source

23. L-hydroxyproline reductase (NADP), EC 1.5.1.2
   1-pyrroline-3-hydroxy-5-carboxylic acid + 2 H+ + NADPH => NADP(+) + trans-4-hydroxy-L-proline  (cytoplasm)
   Genes: PRO3 [YER023W]

24. trans-4-hydroxy-L-proline dehydrogenase, EC 1.5.1.2
   NAD + trans-4-hydroxy-L-proline <=> 1-pyrroline-3-hydroxy-5-carboxylic acid + 2 H+ + NADH  (cytoplasm)
   Genes: PRO3 [YER023W]
   Note: New rxns from databases curation (PR #304)

Genes: SPE2, DYS1, PRO1, PRO2, AAT2, PRO3, SPE1, CAR2, FMS1, PUT1, SPE3, SPE4, PAA1, HFD1